Generated by homology with MetaCyc database (JunGeng/Microbiota-D3): Entner-Doudoroff pathway I
Organism: Ruminococcus champanellensis 18P13 = JCM 17042
4 reactions and 4 genes.

1. glyceraldehyde-3-phosphate dehydrogenase;NAD-dependent glyceraldehyde-3-phosphate dehydrogenase;NAD+-dependent glyceraldehyde-3-phosphate dehydrogenase;glyceraldehyde 3-phosphate dehydrogenase, EC 1.2.1.12
   D-glyceraldehyde 3-phosphate + NAD+ + phosphate ⇌ 3-phospho-D-glyceroyl-phosphate + NADH + H+  (system)
   Genes: gap [WP_015558447.1]

2. phosphoglycerate kinase;3-phosphoglycerate kinase, EC 2.7.2.3
   ATP + 3-phospho-D-glycerate ⇌ ADP + 3-phospho-D-glyceroyl-phosphate  (system)
   Genes: RUM_RS09135 [WP_015558833.1]

3. enolase;phosphoglycerate enolase;phosphopyruvate hydratase, EC 4.2.1.11
   2-phospho-D-glycerate ⇌ phosphoenolpyruvate + H2O  (system)
   Genes: eno [WP_015558525.1]

4. pyruvate kinase, EC 2.7.1.40
   ADP + phosphoenolpyruvate + H+ → ATP + pyruvate  (system)
   Genes: pyk [WP_015559112.1]

Genes: gap, eno, RUM_RS09135, pyk